Pathway: Metabolic pathways - Streptococcus constellatus subsp. pharyngis C1050 (part 3 of 4)
KEGG pathway scg01100
Organism: Streptococcus constellatus subsp. pharyngis C1050 (Prokaryotes > Bacteria > Bacilli > Streptococcus)
Derived from the reference map by orthology, which does not show that the pathway is active here.

[Further reactions]
S-Adenosyl-L-methionine <=> S-Adenosyl-L-homocysteine. S-Adenosyl-L-methionine + DNA cytosine <=> S-Adenosyl-L-homocysteine + 5-Methylcytosine in DNA (R04858, EC 2.1.1.37). Catalysed by DNA (cytosine-5)-methyltransferase 1: SCI_0805, SCI_1149, SCI_1243.
1D-myo-Inositol 3-phosphate <=> myo-Inositol. 1D-myo-Inositol 3-phosphate + H2O <=> myo-Inositol + Orthophosphate (R01187, EC 3.1.3.25). Catalysed by myo-inositol-1(or 4)-monophosphatase: suhB (SCI_0725).
Dihydrolipoylprotein <=> Lipoylprotein. Dihydrolipoylprotein + NAD+ <=> Lipoylprotein + NADH + H+ (R03815, EC 1.8.1.4). Catalysed by dihydrolipoyl dehydrogenase: acoL.
1-Acyl-sn-glycerol 3-phosphate <=> Phosphatidate. Phosphatidate + CoA <=> 1-Acyl-sn-glycerol 3-phosphate + Acyl-CoA (R02241, EC 2.3.1.51). Catalysed by 1-acyl-sn-glycerol-3-phosphate acyltransferase: SCI_1400.
O-Phospho-L-serine <=> L-Serine. O-Phospho-L-serine + H2O <=> L-Serine + Orthophosphate (R00582, EC 3.1.3.3). Catalysed by phosphoserine phosphatase: serB (SCI_1096).
Prephenate <=> 3-(4-Hydroxyphenyl)pyruvate. Prephenate + NAD+ <=> 3-(4-Hydroxyphenyl)pyruvate + CO2 + NADH + H+ (R01728, EC 1.3.1.12). Catalysed by prephenate dehydrogenase: SCI_1328.
alpha-D-Glucose 6-phosphate <=> D-Glucose 1-phosphate. D-Glucose 1-phosphate <=> alpha-D-Glucose 6-phosphate (R00959, EC 5.4.2.2). Catalysed by phosphoglucomutase: SCI_0682, pgm.
Phosphatidate <=> CDP-diacylglycerol. CTP + Phosphatidate <=> Diphosphate + CDP-diacylglycerol (R01799, EC 2.7.7.41). Catalysed by phosphatidate cytidylyltransferase: cdsA (SCI_1710).
L-Ornithine <=> D-Ornithine (R00672, EC 5.1.1.10). Catalysed by amino-acid racemase: SCI_0061.
L-Arogenate <=> L-Phenylalanine. L-Arogenate <=> L-Phenylalanine + H2O + CO2 (R00691, EC 4.2.1.51). Catalysed by prephenate dehydratase: pheA.
gamma-L-Glutamyl-L-cysteine <=> Glutathione. ATP + gamma-L-Glutamyl-L-cysteine + Glycine <=> ADP + Orthophosphate + Glutathione (R00497, EC 6.3.2.3). Catalysed by glutamate---cysteine ligase / glutathione synthase: gshA.
Hexadecanoic acid <=> Palmitoyl-CoA. ATP + Hexadecanoic acid + CoA <=> AMP + Palmitoyl-CoA + Diphosphate (R01280, EC 6.2.1.3). Catalysed by long-chain-fatty-acid---CoA ligase: SCI_0830.
D-Ribose 5-phosphate <=> 5-Phospho-alpha-D-ribose 1-diphosphate. ATP + D-Ribose 5-phosphate <=> AMP + 5-Phospho-alpha-D-ribose 1-diphosphate (R01049, EC 2.7.6.1). Catalysed by ribose-phosphate pyrophosphokinase: prs1 (SCI_0041), SCI_0738.
2-Oxoadipate <=> Glutaryl-CoA. 2-Oxoadipate + CoA + NAD+ <=> Glutaryl-CoA + CO2 + NADH + H+ (R01933, EC 1.2.1.-). Catalysed by dihydrolipoyl dehydrogenase: acoL.
Malonyl-[acyl-carrier protein] + Hexadecanoyl-[acp] <=> 3-Oxostearoyl-[acp]. Hexadecanoyl-[acp] + Malonyl-[acyl-carrier protein] <=> 3-Oxostearoyl-[acp] + Acyl-carrier protein + CO2 (R07762, EC 2.3.1.179). Catalysed by 3-oxoacyl-[acyl-carrier-protein] synthase II: fabF.
3-Oxostearoyl-[acp] <=> (3R)-3-Hydroxyoctadecanoyl-[acyl-carrier protein]. 3-Oxostearoyl-[acp] + NADPH + H+ <=> (3R)-3-Hydroxyoctadecanoyl-[acyl-carrier protein] + NADP+ (R07763, EC 1.1.1.100). Catalysed by 3-oxoacyl-[acyl-carrier protein] reductase: fabG, fabG1, SCI_0837.
(3R)-3-Hydroxyoctadecanoyl-[acyl-carrier protein] <=> (2E)-Octadecenoyl-[acp]. (3R)-3-Hydroxyoctadecanoyl-[acyl-carrier protein] <=> (2E)-Octadecenoyl-[acp] + H2O (R07764, EC 2.3.1.-, 4.2.1.-). Catalysed by 3-hydroxyacyl-[acyl-carrier-protein] dehydratase: fabZ.
(2E)-Octadecenoyl-[acp] <=> Octadecanoyl-[acyl-carrier protein]. (2E)-Octadecenoyl-[acp] + NADH + H+ <=> Octadecanoyl-[acyl-carrier protein] + NAD+ (R07765, EC 1.3.1.9). Catalysed by enoyl-[acyl-carrier protein] reductase II: fabK, SCI_0446.
Octanoic acid <=> [Lipoyl-carrier protein E2]-N6-octanoyl-L-lysine. ATP + Octanoic acid + Lipoyl-carrier protein E2 <=> [Lipoyl-carrier protein E2]-N6-octanoyl-L-lysine + AMP + Diphosphate (R12429, EC 6.3.1.20). Catalysed by lipoate---protein ligase: lplA (SCI_0935).
Retinol <=> Retinal. Retinol + NAD+ <=> Retinal + NADH + H+ (R02124, EC 1.1.1.1). Catalysed by alcohol dehydrogenase, propanol-preferring: adhP (SCI_0333).
CoA <=> Acyl-carrier protein. CoA + Apo-[acyl-carrier protein] <=> Adenosine 3',5'-bisphosphate + Acyl-carrier protein (R01625, EC 2.7.8.7). Catalysed by holo-[acyl-carrier protein] synthase: acpS (SCI_1582).
Butanoyl-CoA <=> Acetoacetyl-CoA. Butanoyl-CoA + Acetoacetate <=> Butanoic acid + Acetoacetyl-CoA (R01365, EC 2.8.3.9). Catalysed by acetate CoA/acetoacetate CoA-transferase alpha subunit: ctfA (SCI_0954); acetate CoA/acetoacetate CoA-transferase beta subunit: cftB (SCI_0953).
Acetoacetyl-CoA <=> Acetoacetate. Acetoacetyl-CoA + Acetate <=> Acetoacetate + Acetyl-CoA (R01359, EC 2.8.3.8). Catalysed by acetate CoA/acetoacetate CoA-transferase alpha subunit: ctfA; acetate CoA/acetoacetate CoA-transferase beta subunit: cftB.
Acetoacetyl-CoA <=> (S)-3-Hydroxybutanoyl-CoA. (S)-3-Hydroxybutanoyl-CoA + NADP+ <=> Acetoacetyl-CoA + NADPH + H+ (R01976, EC 1.1.1.157). Catalysed by 3-hydroxybutyryl-CoA dehydrogenase: hbd.
Propanoyl-CoA <=> Propanoyl phosphate. Propanoyl-CoA + Orthophosphate <=> Propanoyl phosphate + CoA (R00921, EC 2.3.1.8). Catalysed by phosphate acetyltransferase: pta.
L-Glutamate <=> L-Glutamine. L-Glutamine + H2O <=> L-Glutamate + Ammonia (R00256, EC 6.3.5.5). Catalysed by carbamoyl-phosphate synthase large subunit: carB; carbamoyl-phosphate synthase small subunit: carA.
L-Glutamate <=> D-Glutamate (R00260, EC 5.1.1.3). Catalysed by glutamate racemase: murI (SCI_1495).
Pyridoxine <=> Pyridoxine phosphate. ATP + Pyridoxine <=> ADP + Pyridoxine phosphate (R01909, EC 2.7.1.35). Catalysed by pyridoxine kinase: thiD (SCI_1614).
Ammonia <=> Carbamoyl phosphate. ATP + Ammonia + HCO3- <=> ADP + Carbamoyl phosphate + H2O (R00150, EC 2.7.2.2). Catalysed by carbamate kinase: arcC (SCI_0596).
Pyruvate <=> Acetyl phosphate. Pyruvate + Orthophosphate + Oxygen <=> Acetyl phosphate + Hydrogen peroxide + CO2 (R00207, EC 1.2.3.3). Catalysed by pyruvate oxidase: pox1 (SCI_0284).
Acetyl phosphate <=> Acetate. Acetyl phosphate + H2O <=> Acetate + Orthophosphate (R00317, EC 3.6.1.7). Catalysed by acylphosphatase: acyP (SCI_1500).
Pyruvate <=> Acetyl-CoA. Pyruvate + CoA + NAD+ <=> Acetyl-CoA + CO2 + NADH + H+ (R00209, EC 1.2.1.104). Catalysed by pyruvate dehydrogenase E1 component subunit alpha: acoA (SCI_0939); pyruvate dehydrogenase E1 component subunit beta: acoB (SCI_0938); dihydrolipoyl dehydrogenase: acoL; pyruvate dehydrogenase E2 component (dihydrolipoyllysine-residue acetyltransferase): acoC (SCI_0937).
Pyruvate <=> Acetyl-CoA. Acetyl-CoA + Formate <=> CoA + Pyruvate (R00212, EC 2.3.1.54). Catalysed by formate C-acetyltransferase: pfl (SCI_0250).
Pyruvate <=> (S)-Lactate. (S)-Lactate + NAD+ <=> Pyruvate + NADH + H+ (R00703, EC 1.1.1.27). Catalysed by L-lactate dehydrogenase: ldh (SCI_0962).
Pyruvate <=> L-Cysteine. L-Cysteine + H2O <=> Hydrogen sulfide + Pyruvate + Ammonia (R00782, EC 4.4.1.13). Catalysed by cysteine-S-conjugate beta-lyase: lcd.
L-Cystine <=> Thiocysteine. L-Cystine + H2O <=> Pyruvate + Ammonia + Thiocysteine (R02408, EC 4.4.1.13). Catalysed by cysteine-S-conjugate beta-lyase: lcd.
D-Alanine <=> D-Alanyl-D-alanine. ATP + 2 D-Alanine <=> ADP + Orthophosphate + D-Alanyl-D-alanine (R01150, EC 6.3.2.4). Catalysed by D-alanine-D-alanine ligase: ddl (SCI_1428).
D-Alanine <=> O-D-Alanyl-poly(ribitol phosphate). ATP + D-Alanine + Poly(ribitol phosphate) <=> AMP + Diphosphate + O-D-Alanyl-poly(ribitol phosphate) (R02718, EC 6.1.1.13). Catalysed by D-alanine--poly(phosphoribitol) ligase subunit 1: dltA (SCI_1892); D-alanine--poly(phosphoribitol) ligase subunit 2: dltC (SCI_1890).
L-Cysteine <=> D-Cysteine (R00903, EC 5.1.1.10). Catalysed by amino-acid racemase: SCI_0061.
L-Cysteine + [Enzyme]-cysteine <=> [Enzyme]-S-sulfanylcysteine. [Enzyme]-cysteine + L-Cysteine <=> [Enzyme]-S-sulfanylcysteine + L-Alanine (R07460, EC 2.8.1.7). Catalysed by cysteine desulfurase: csdA (SCI_0737), SCI_1069.
Phosphoenolpyruvate <=> Pyruvate. Nucleoside triphosphate + Pyruvate <=> NDP + Phosphoenolpyruvate (R02320, EC 2.7.1.40). Catalysed by pyruvate kinase: pyk.
2-Oxoglutarate <=> Succinyl-CoA. 2-Oxoglutarate + CoA + NAD+ <=> Succinyl-CoA + CO2 + NADH + H+ (R08549, EC 1.2.1.105). Catalysed by dihydrolipoyl dehydrogenase: acoL.
L-Glutamine <=> D-Glutamine (R00579, EC 5.1.1.10). Catalysed by amino-acid racemase: SCI_0061.
(S)-Malate <=> (S)-Lactate. (S)-Malate <=> (S)-Lactate + CO2 (R11074, EC 4.1.1.101). Catalysed by malolactic enzyme: mleS (SCI_1645).
GTP <=> Guanosine 3'-diphosphate 5'-triphosphate. ATP + GTP <=> AMP + Guanosine 3'-diphosphate 5'-triphosphate (R00429, EC 2.7.6.5). Catalysed by GTP diphosphokinase / guanosine-3',5'-bis(diphosphate) 3'-diphosphatase: relA (SCI_1677); GTP pyrophosphokinase: SCI_0740.
Guanosine 3',5'-bis(diphosphate) <=> GDP. Guanosine 3',5'-bis(diphosphate) + H2O <=> GDP + Diphosphate (R00336, EC 3.1.7.2). Catalysed by GTP diphosphokinase / guanosine-3',5'-bis(diphosphate) 3'-diphosphatase: relA.
GDP <=> GTP. GTP + Pyruvate <=> GDP + Phosphoenolpyruvate (R00430, EC 2.7.1.40). Catalysed by pyruvate kinase: pyk.
Guanine <=> GMP. GMP + Diphosphate <=> Guanine + 5-Phospho-alpha-D-ribose 1-diphosphate (R01229, EC 2.4.2.8). Catalysed by hypoxanthine phosphoribosyltransferase: hpt (SCI_0013).
Xanthine <=> Xanthosine 5'-phosphate. Xanthosine 5'-phosphate + Diphosphate <=> Xanthine + 5-Phospho-alpha-D-ribose 1-diphosphate (R02142, EC 2.4.2.8). Catalysed by hypoxanthine phosphoribosyltransferase: hpt.
Xanthosine <=> Xanthine. Xanthosine + Orthophosphate <=> Xanthine + alpha-D-Ribose 1-phosphate (R02297, EC 2.4.2.1). Catalysed by purine-nucleoside phosphorylase: punA; purine-nucleoside phosphorylase: deoD.
dGTP <=> dGMP. dGTP + H2O <=> dGMP + Diphosphate (R01855, EC 3.6.1.-). Catalysed by XTP/dITP diphosphohydrolase: SCI_1494.
Deoxyguanosine <=> Guanine. Deoxyguanosine + Orthophosphate <=> Guanine + 2-Deoxy-D-ribose 1-phosphate (R01969, EC 2.4.2.1). Catalysed by purine-nucleoside phosphorylase: punA; purine-nucleoside phosphorylase: deoD.
GTP <=> dGTP. GTP + Formate <=> dGTP + CO2 + H2O (R11633, EC 1.1.98.6). Catalysed by ribonucleoside-triphosphate reductase (formate): nrdD (SCI_1828).
Dihydrofolate <=> Folate. Dihydrofolate + NAD+ <=> Folate + NADH + H+ (R02235, EC 1.5.1.3). Catalysed by dihydrofolate reductase: folA.
Folate <=> Tetrahydrofolate. Tetrahydrofolate + 2 NAD+ <=> Folate + 2 NADH + 2 H+ (R00937, EC 1.5.1.3). Catalysed by dihydrofolate reductase: folA.
Folinic acid <=> 5,10-Methenyltetrahydrofolate. ATP + Folinic acid + H+ <=> ADP + Orthophosphate + 5,10-Methenyltetrahydrofolate (R02301, EC 6.3.3.2). Catalysed by 5-formyltetrahydrofolate cyclo-ligase: SCI_1745.
Tetrahydrofolate <=> 10-Formyltetrahydrofolate. L-Methionyl-tRNA + 10-Formyltetrahydrofolate <=> Tetrahydrofolate + N-Formylmethionyl-tRNA (R03940, EC 2.1.2.9). Catalysed by methionyl-tRNA formyltransferase: fmt (SCI_0432).
Tetrahydrofolate <=> 5,10-Methenyltetrahydrofolate. 5'-Phosphoribosylglycinamide + 5,10-Methenyltetrahydrofolate + H2O <=> 5'-Phosphoribosyl-N-formylglycinamide + Tetrahydrofolate (R04326, EC 2.1.2.2). Catalysed by phosphoribosylglycinamide formyltransferase 1: purN.
Folate <=> Tetrahydrofolate. Tetrahydrofolate + 2 NADP+ <=> Folate + 2 NADPH + 2 H+ (R00940, EC 1.5.1.3). Catalysed by dihydrofolate reductase: folA.
Dihydrofolate <=> Folate. Dihydrofolate + NADP+ <=> Folate + NADPH + H+ (R02236, EC 1.5.1.3). Catalysed by dihydrofolate reductase: folA.
P1,P4-Bis(5'-adenosyl)tetraphosphate <=> ADP. P1,P4-Bis(5'-adenosyl)tetraphosphate + H2O <=> 2 ADP (R00125, EC 3.6.1.41). Catalysed by bis(5'-nucleosyl)-tetraphosphatase (symmetrical): SCI_1561.
Adenosine <=> Adenine. Adenosine + Orthophosphate <=> Adenine + alpha-D-Ribose 1-phosphate (R01561, EC 2.4.2.1). Catalysed by purine-nucleoside phosphorylase: punA; purine-nucleoside phosphorylase: deoD.
AMP <=> Adenine. AMP + Diphosphate <=> Adenine + 5-Phospho-alpha-D-ribose 1-diphosphate (R00190, EC 2.4.2.7). Catalysed by adenine phosphoribosyltransferase: apt (SCI_0680).
dATP <=> dADP. dATP + Pyruvate <=> dADP + Phosphoenolpyruvate (R01138, EC 2.7.1.40). Catalysed by pyruvate kinase: pyk.
dADP <=> dAMP. ATP + dAMP <=> ADP + dADP (R01547, EC 2.7.4.3). Catalysed by adenylate kinase: adk.
Deoxyadenosine <=> Adenine. Deoxyadenosine + Orthophosphate <=> Adenine + 2-Deoxy-D-ribose 1-phosphate (R02557, EC 2.4.2.1). Catalysed by purine-nucleoside phosphorylase: punA; purine-nucleoside phosphorylase: deoD.
ATP <=> dATP. ATP + Formate <=> dATP + CO2 + H2O (R11634, EC 1.1.98.6). Catalysed by ribonucleoside-triphosphate reductase (formate): nrdD.
L-Methionine <=> L-Methionine S-oxide. L-Methionine + Thioredoxin disulfide + H2O <=> L-Methionine S-oxide + Thioredoxin (R02025, EC 1.8.4.14). Catalysed by L-methionine (R)-S-oxide reductase: SCI_0762.
1-(5'-Phosphoribosyl)-5-amino-4-imidazolecarboxamide <=> 5-Amino-4-imidazolecarboxyamide. 1-(5'-Phosphoribosyl)-5-amino-4-imidazolecarboxamide + Diphosphate <=> 5-Amino-4-imidazolecarboxyamide + 5-Phospho-alpha-D-ribose 1-diphosphate (R04378, EC 2.4.2.7). Catalysed by adenine phosphoribosyltransferase: apt.
Hypoxanthine <=> Deoxyinosine. Deoxyinosine + Orthophosphate <=> Hypoxanthine + 2-Deoxy-D-ribose 1-phosphate (R02748, EC 2.4.2.1). Catalysed by purine-nucleoside phosphorylase: punA; purine-nucleoside phosphorylase: deoD.
IMP <=> Hypoxanthine. IMP + Diphosphate <=> Hypoxanthine + 5-Phospho-alpha-D-ribose 1-diphosphate (R01132, EC 2.4.2.8). Catalysed by hypoxanthine phosphoribosyltransferase: hpt.
IMP <=> GMP. IMP + Ammonia + NADP+ <=> GMP + NADPH + H+ (R01134, EC 1.7.1.7). Catalysed by GMP reductase: guaC (SCI_0910).
Dimethylallyl diphosphate <=> tRNA containing 6-isopentenyladenosine. Dimethylallyl diphosphate + tRNA adenine <=> Diphosphate + tRNA containing 6-isopentenyladenosine (R01122, EC 2.5.1.75). Catalysed by tRNA dimethylallyltransferase: miaA (SCI_0702).
3-Methyl-2-oxobutanoic acid <=> L-Valine. L-Valine + Pyruvate <=> 3-Methyl-2-oxobutanoic acid + L-Alanine (R01215, EC 2.6.1.66). Catalysed by alanine-synthesizing transaminase: aspC.
2-Oxobutanoate <=> Propanoyl-CoA. 2-Oxobutanoate + CoA <=> Propanoyl-CoA + Formate (R06987, EC 2.3.1.54). Catalysed by formate C-acetyltransferase: pfl.
D-Fructose <=> D-Fructose 6-phosphate. ATP + D-Fructose <=> ADP + D-Fructose 6-phosphate (R00760, EC 2.7.1.4). Catalysed by fructokinase: scrK (SCI_1597).
D-Fructose 1-phosphate <=> Glycerone phosphate. D-Fructose 1-phosphate <=> Glycerone phosphate + D-Glyceraldehyde (R02568, EC 4.1.2.13). Catalysed by fructose-bisphosphate aldolase, class II: fba.
D-Fructose 1-phosphate <=> D-Fructose 1,6-bisphosphate. ATP + D-Fructose 1-phosphate <=> ADP + D-Fructose 1,6-bisphosphate (R13203, EC 2.7.1.56). Catalysed by 1-phosphofructokinase: fruB (SCI_0686).
D-Mannose <=> D-Mannose 6-phosphate. Protein N(pi)-phospho-L-histidine + D-Mannose <=> Protein histidine + D-Mannose 6-phosphate (R02630, EC 2.7.1.191). Catalysed by mannose PTS system EIIA component: SCI_0074; mannose PTS system EIIAB component: manL (SCI_0332); mannose PTS system EIIC component: SCI_0072, manM (SCI_0331); mannose PTS system EIID component: SCI_0073, manN (SCI_0330).
D-Fructose <=> D-Fructose 1-phosphate. Protein N(pi)-phospho-L-histidine + D-Fructose <=> Protein histidine + D-Fructose 1-phosphate (R03232, EC 2.7.1.202). Catalysed by fructose PTS system EIIBC or EIIC component: fruA (SCI_0687).
alpha-D-Glucose <=> beta-D-Glucose (R01602, EC 5.1.3.3). Catalysed by aldose 1-epimerase: galM.
beta-D-Glucose <=> beta-D-Glucose 6-phosphate. ATP + beta-D-Glucose <=> ADP + beta-D-Glucose 6-phosphate (R01600, EC 2.7.1.2). Catalysed by glucokinase: glcK.
alpha-D-Glucose 6-phosphate <=> alpha-D-Glucose. Protein N(pi)-phospho-L-histidine + D-Glucose <=> Protein histidine + alpha-D-Glucose 6-phosphate (R02738, EC 2.7.1.199). Catalysed by maltose/glucose PTS system EIICB component: SCI_1815.
CMP <=> Cytidine. CMP + H2O <=> Cytidine + Orthophosphate (R00511, EC 3.1.3.-). Catalysed by pyrimidine 5'-nucleotidase: SCI_1896.
Cytidine <=> Uridine. Cytidine + H2O <=> Uridine + Ammonia (R01878, EC 3.5.4.5). Catalysed by cytidine deaminase: cdd (SCI_1002).
Cytidine <=> Cytosine. Cytidine + Orthophosphate <=> Cytosine + alpha-D-Ribose 1-phosphate (R02296, EC 2.4.2.2). Catalysed by pyrimidine-nucleoside phosphorylase: pdp.
CMP <=> Cytidine. ATP + Cytidine <=> ADP + CMP (R00513, EC 2.7.1.48). Catalysed by uridine kinase: udk (SCI_1085).
CMP <=> Cytidine. UTP + Cytidine <=> UDP + CMP (R00516). Catalysed by uridine kinase: udk.
CMP <=> Cytidine. GTP + Cytidine <=> GDP + CMP (R00517, EC 2.7.1.48). Catalysed by uridine kinase: udk.
CMP <=> Cytidine. dATP + Cytidine <=> dADP + CMP (R01548). Catalysed by uridine kinase: udk.
CMP <=> Cytidine. dGTP + Cytidine <=> dGDP + CMP (R02091). Catalysed by uridine kinase: udk.
CMP <=> Cytidine. dCTP + Cytidine <=> dCDP + CMP (R02371). Catalysed by uridine kinase: udk.
CMP <=> Cytidine. dUTP + Cytidine <=> dUDP + CMP (R02372). Catalysed by uridine kinase: udk.
CDP <=> CMP. ATP + CMP <=> ADP + CDP (R00512, EC 2.7.4.25). Catalysed by CMP/dCMP kinase: cmk (SCI_1091).
dUDP <=> dUMP. ATP + dUMP <=> ADP + dUDP (R02098, EC 2.7.4.9). Catalysed by dTMP kinase: tmk.
dUMP <=> dCMP. dCMP + H2O <=> dUMP + Ammonia (R01663, EC 3.5.4.12). Catalysed by dCMP deaminase: SCI_0978.
dUTP <=> UTP. UTP + Formate <=> dUTP + CO2 + H2O (R11635, EC 1.1.98.6). Catalysed by ribonucleoside-triphosphate reductase (formate): nrdD.
CTP <=> dCTP. CTP + Formate <=> dCTP + CO2 + H2O (R11636, EC 1.1.98.6). Catalysed by ribonucleoside-triphosphate reductase (formate): nrdD.
L-Serine <=> D-Serine (R00589, EC 5.1.1.10). Catalysed by amino-acid racemase: SCI_0061.
L-Serine <=> Dehydroalanine. L-Serine <=> Dehydroalanine + H2O (R00590, EC 4.3.1.17). Catalysed by L-serine dehydratase: sdaB, sdaA.
L-Serine <=> 5,10-Methylenetetrahydromethanopterin. L-Serine + 5,6,7,8-Tetrahydromethanopterin <=> 5,10-Methylenetetrahydromethanopterin + Glycine + H2O (R09099, EC 2.1.2.1). Catalysed by glycine hydroxymethyltransferase: glyA.
alpha-D-Ribose 1-phosphate <=> D-Ribose 5-phosphate (R01057, EC 5.4.2.2). Catalysed by phosphoglucomutase: SCI_0682, pgm.
UMP <=> Uridine. UMP + H2O <=> Uridine + Orthophosphate (R00963, EC 3.1.3.-). Catalysed by pyrimidine 5'-nucleotidase: SCI_1896.
UMP <=> Uracil. UMP + Diphosphate <=> Uracil + 5-Phospho-alpha-D-ribose 1-diphosphate (R00966, EC 2.4.2.9). Catalysed by uracil phosphoribosyltransferase: upp (SCI_0516); pyrimidine operon attenuation protein / uracil phosphoribosyltransferase: pyrR (SCI_1022).
UMP <=> Uridine. UTP + Uridine <=> UDP + UMP (R00967). Catalysed by uridine kinase: udk.
UMP <=> Uridine. GTP + Uridine <=> GDP + UMP (R00968, EC 2.7.1.48). Catalysed by uridine kinase: udk.
UMP <=> Uridine. ITP + Uridine <=> IDP + UMP (R00970). Catalysed by uridine kinase: udk.
UMP <=> Uridine. dGTP + Uridine <=> dGDP + UMP (R01880). Catalysed by uridine kinase: udk.
UMP <=> Uridine. dTTP + Uridine <=> dTDP + UMP (R02097). Catalysed by uridine kinase: udk.
UMP <=> Uridine. dCTP + Uridine <=> dCDP + UMP (R02327). Catalysed by uridine kinase: udk.
UMP <=> Uridine. dUTP + Uridine <=> dUDP + UMP (R02332). Catalysed by uridine kinase: udk.
Thiamin diphosphate <=> Thiamin monophosphate. Thiamin diphosphate + H2O <=> Thiamin monophosphate + Orthophosphate (R00615, EC 3.6.1.-). Catalysed by ribosome biogenesis GTPase / thiamine phosphate phosphatase: rsgA.
Thiamin diphosphate <=> Thiamin triphosphate. Thiamin diphosphate + ADP <=> Thiamin triphosphate + AMP (R11319, EC 2.7.4.3). Catalysed by adenylate kinase: adk.
Inositol 1-phosphate <=> myo-Inositol. Inositol 1-phosphate + H2O <=> myo-Inositol + Orthophosphate (R01185, EC 3.1.3.25). Catalysed by myo-inositol-1(or 4)-monophosphatase: suhB.
UDP-N-acetylmuramoyl-L-alanyl-gamma-D-glutamyl-meso-2,6-diaminopimelate <=> UDP-N-acetylmuramoyl-L-alanyl-D-glutamyl-6-carboxy-L-lysyl-D-alanyl-D-alanine. ATP + UDP-N-acetylmuramoyl-L-alanyl-gamma-D-glutamyl-meso-2,6-diaminopimelate + D-Alanyl-D-alanine <=> ADP + Orthophosphate + UDP-N-acetylmuramoyl-L-alanyl-D-glutamyl-6-carboxy-L-lysyl-D-alanyl-D-alanine (R04617, EC 6.3.2.10). Catalysed by UDP-N-acetylmuramoyl-tripeptide--D-alanyl-D-alanine ligase: murF (SCI_1427).
UDP-N-acetylmuramoyl-L-alanyl-D-glutamyl-6-carboxy-L-lysyl-D-alanyl-D-alanine <=> Undecaprenyl-diphospho-N-acetylmuramoyl-L-alanyl-D-glutamyl-meso-2,6-diaminopimeloyl-D-alanyl-D-alanine. UDP-N-acetylmuramoyl-L-alanyl-D-glutamyl-6-carboxy-L-lysyl-D-alanyl-D-alanine + di-trans,poly-cis-Undecaprenyl phosphate <=> UMP + Undecaprenyl-diphospho-N-acetylmuramoyl-L-alanyl-D-glutamyl-meso-2,6-diaminopimeloyl-D-alanyl-D-alanine (R05630, EC 2.7.8.13). Catalysed by phospho-N-acetylmuramoyl-pentapeptide-transferase: mraY (SCI_0371).
Undecaprenyl-diphospho-N-acetylmuramoyl-L-alanyl-D-glutamyl-meso-2,6-diaminopimeloyl-D-alanyl-D-alanine <=> Undecaprenyl-diphospho-N-acetylmuramoyl-(N-acetylglucosamine)-L-alanyl-D-glutamyl-meso-2,6-diaminopimeloyl-D-alanyl-D-alanine. Undecaprenyl-diphospho-N-acetylmuramoyl-L-alanyl-D-glutamyl-meso-2,6-diaminopimeloyl-D-alanyl-D-alanine + UDP-N-acetyl-alpha-D-glucosamine <=> Undecaprenyl-diphospho-N-acetylmuramoyl-(N-acetylglucosamine)-L-alanyl-D-glutamyl-meso-2,6-diaminopimeloyl-D-alanyl-D-alanine + UDP (R05032, EC 2.4.1.227). Catalysed by UDP-N-acetylglucosamine--N-acetylmuramyl-(pentapeptide) pyrophosphoryl-undecaprenol N-acetylglucosamine transferase: murG (SCI_0489).
Sucrose <=> D-Glucose + D-Fructose. Sucrose + H2O <=> D-Fructose + D-Glucose (R00801, EC 3.2.1.26). Catalysed by beta-fructofuranosidase: scrB (SCI_1599).
alpha,alpha'-Trehalose 6-phosphate <=> D-Glucose. H2O + alpha,alpha'-Trehalose 6-phosphate <=> D-Glucose + D-Glucose 6-phosphate (R00837, EC 3.2.1.93). Catalysed by trehalose-6-phosphate hydrolase: treA (SCI_0504).
Nicotinate D-ribonucleotide <=> Nicotinate. Nicotinate D-ribonucleotide + Diphosphate + ADP + Orthophosphate <=> Nicotinate + 5-Phospho-alpha-D-ribose 1-diphosphate + ATP + H2O + H+ (R01724, EC 6.3.4.21). Catalysed by nicotinate phosphoribosyltransferase: SCI_0416.
Nicotinate D-ribonucleoside <=> Nicotinate. Nicotinate D-ribonucleoside + Orthophosphate <=> Nicotinate + alpha-D-Ribose 1-phosphate + H+ (R02295, EC 2.4.2.1). Catalysed by purine-nucleoside phosphorylase: punA; purine-nucleoside phosphorylase: deoD.
NAD+ <=> NADP+. ATP + NAD+ <=> ADP + NADP+ (R00104, EC 2.7.1.23). Catalysed by NAD+ kinase: ppnK (SCI_0741).
NAD+ <=> Nicotinamide. NAD+ + Histone N6-acetyl-L-lysine + H2O <=> Nicotinamide + Histone-L-lysine + O-Acetyl-ADP-ribose + H+ (R10633, EC 2.3.1.286). Catalysed by NAD-dependent protein deacetylase/lipoamidase: SCI_0983.
NAD+ <=> Nicotinamide. NAD+ + Protein N6-acetyl-L-lysine + H2O <=> Nicotinamide + Protein lysine + O-Acetyl-ADP-ribose + H+ (R10634, EC 2.3.1.286). Catalysed by NAD-dependent protein deacetylase/lipoamidase: SCI_0983.
dGDP <=> dGTP. dGTP + Pyruvate <=> dGDP + Phosphoenolpyruvate (R01858, EC 2.7.1.40). Catalysed by pyruvate kinase: pyk.
dGDP <=> dGMP. ATP + dGMP <=> ADP + dGDP (R02090, EC 2.7.4.8). Catalysed by guanylate kinase: gmk.
dCDP <=> dCMP. ATP + dCMP <=> ADP + dCDP (R01665, EC 2.7.4.25). Catalysed by CMP/dCMP kinase: cmk.
L-Alanine <=> Pyruvate. L-Alanine + NAD+ + H2O <=> Pyruvate + Ammonia + NADH + H+ (R00396, EC 1.4.1.1). Catalysed by alanine dehydrogenase: ald (SCI_0789).
L-Alanine <=> D-Alanine (R00401, EC 5.1.1.1). Catalysed by alanine racemase: alr (SCI_1581).
L-Citrulline <=> L-Arginine. L-Arginine + H2O <=> L-Citrulline + Ammonia (R00552, EC 3.5.3.6). Catalysed by arginine deiminase: arcA (SCI_0594).
L-Arginine <=> D-Arginine (R00567, EC 5.1.1.10). Catalysed by amino-acid racemase: SCI_0061.
Pyridoxamine phosphate <=> Pyridoxamine. ATP + Pyridoxamine <=> ADP + Pyridoxamine phosphate (R02493, EC 2.7.1.35). Catalysed by pyridoxine kinase: thiD.
O-Phospho-L-serine <=> L-Cysteine. O-Phospho-L-serine + Hydrogen sulfide <=> L-Cysteine + Orthophosphate (R07274, EC 2.5.1.47). Catalysed by cysteine synthase: cysK.
Thymine <=> Thymidine. Thymidine + Orthophosphate <=> Thymine + 2-Deoxy-D-ribose 1-phosphate (R01570, EC 2.4.2.2). Catalysed by pyrimidine-nucleoside phosphorylase: pdp.
Thymidine <=> dTMP. ATP + Thymidine <=> ADP + dTMP (R01567, EC 2.7.1.21). Catalysed by thymidine kinase: tdk (SCI_0913).
Thymidine <=> dTMP. dTMP + H2O <=> Thymidine + Orthophosphate (R01569, EC 3.1.3.-). Catalysed by pyrimidine 5'-nucleotidase: SCI_1896.
Biotin <=> Biotinyl-5'-AMP. ATP + Biotin <=> Diphosphate + Biotinyl-5'-AMP (R01074, EC 6.3.4.15). Catalysed by BirA family transcriptional regulator, biotin operon repressor / biotin---[acetyl-CoA-carboxylase] ligase: birA (SCI_0765).
Biotinyl-5'-AMP <=> Holo-[carboxylase]. Biotinyl-5'-AMP + Apo-[carboxylase] <=> AMP + Holo-[carboxylase] (R05145, EC 6.3.4.15). Catalysed by BirA family transcriptional regulator, biotin operon repressor / biotin---[acetyl-CoA-carboxylase] ligase: birA.
Starch <=> Dextrin. Starch <=> Dextrin + Maltose (R02112, EC 3.2.1.1). Catalysed by alpha-amylase: amy (SCI_1010).
Maltodextrin <=> Maltose. Maltodextrin + H2O <=> Maltose (R11262, EC 3.2.1.1). Catalysed by alpha-amylase: amy.
Maltose <=> D-Glucose. Amylose + n D-Glucose <=> n Maltose (R05196, EC 2.4.1.25). Catalysed by 4-alpha-glucanotransferase: malQ.
